AGORA2 Bacillus cereus AH1272: Purine synthesis
Organism: Bacillus cereus AH1272
11 reactions and 12 genes.

1. adenylsuccinate lyase, EC 4.3.2.2
   N6-(1,2-Dicarboxyethyl)-AMP ⇌ AMP + Fumarate  (cytosol)
   Genes: (WP_000610751.1 or BCERE0029_RS01300) or (BCERE0029_RS01300 or WP_000610751.1)

2. adenylosuccinate lyase, EC 4.3.2.2
   (S)-2-[5-Amino-1-(5-phospho-D-ribosyl)imidazole-4-carboxamido]succinate ⇌ 5-Amino-1-(5-Phospho-D-ribosyl)imidazole-4-carboxamide + Fumarate  (cytosol)
   Genes: (WP_000610751.1 or BCERE0029_RS01300) or (BCERE0029_RS01300 or WP_000610751.1)

3. Phosphoribosylaminoimidazolecarboxamide Formyltransferase, EC 2.1.2.3
   10-Formyltetrahydrofolate + 5-Amino-1-(5-Phospho-D-ribosyl)imidazole-4-carboxamide ⇌ 5-Formamido-1-(5-phospho-D-ribosyl)imidazole-4-carboxamide + 5,6,7,8-Tetrahydrofolate  (cytosol)
   Genes: 526993.3.1821_12.peg

4. IMP Cyclohydrolase, EC 2.1.2.3, 3.5.4.10
   H2O + IMP ⇌ 5-Formamido-1-(5-phospho-D-ribosyl)imidazole-4-carboxamide  (cytosol)
   Genes: 526993.3.1821_12.peg

5. Glutamine Phosphoribosyldiphosphate Amidotransferase, EC 2.4.2.14
   L-glutamine + H2O + 5-Phospho-alpha-D-ribose 1-diphosphate → L-glutamate + Diphosphate + 5-Phospho-beta-D-ribosylamine  (cytosol)
   Genes: 526993.3.1824.peg

6. phosphoribosylglycinamide synthetase, EC 6.3.4.13
   ATP + Glycine + 5-Phospho-beta-D-ribosylamine → ADP + N1-(5-Phospho-D-ribosyl)glycinamide + H+ + phosphate  (cytosol)
   Genes: 526993.3.2139.peg

7. phosphoribosylglycinamide formyltransferase, irreversible, EC 2.1.2.2
   10-Formyltetrahydrofolate + N1-(5-Phospho-D-ribosyl)glycinamide → N2-Formyl-N1-(5-phospho-D-ribosyl)glycinamide + H+ + 5,6,7,8-Tetrahydrofolate  (cytosol)
   Genes: 526993.3.1822_3.peg

8. Phosphoribosylformylglycinamidine Synthase, EC 6.3.5.3
   ATP + N2-Formyl-N1-(5-phospho-D-ribosyl)glycinamide + L-glutamine + H2O → ADP + 2-(Formamido)-N1-(5-phospho-D-ribosyl)acetamidine + L-glutamate + H+ + phosphate  (cytosol)
   Genes: 526993.3.1825_5.peg or 526993.3.1826_6.peg or 526993.3.1827_7.peg

9. phosphoribosylaminoimidazole synthase, EC 6.3.3.1
   ATP + 2-(Formamido)-N1-(5-phospho-D-ribosyl)acetamidine → ADP + 5-amino-1-(5-phospho-D-ribosyl)imidazole + 2 H+ + phosphate  (cytosol)
   Genes: 526993.3.1823_8.peg

10. Phosphoribosylaminoimidazole carboxylase, EC 4.1.1.21
   5-amino-1-(5-phospho-D-ribosyl)imidazole + ATP + Bicarbonate → 5-amino-1-(5-phospho-D-ribosyl)imidazole-4-carboxylate + ADP + H+ + phosphate  (cytosol)
   Genes: 526993.3.1830_9.peg

11. phosphoribosylaminoimidazolesuccinocarboxamide synthase, EC 6.3.2.6
   5-amino-1-(5-phospho-D-ribosyl)imidazole-4-carboxylate + L-aspartate + ATP → (S)-2-[5-Amino-1-(5-phospho-D-ribosyl)imidazole-4-carboxamido]succinate + ADP + H+ + phosphate  (cytosol)
   Genes: 526993.3.1828_10.peg

Genes: WP_000610751.1, BCERE0029_RS01300, 526993.3.1821_12.peg, 526993.3.1830_9.peg, 526993.3.1822_3.peg, 526993.3.1824.peg, 526993.3.2139.peg, 526993.3.1823_8.peg, 526993.3.1828_10.peg, 526993.3.1825_5.peg, 526993.3.1826_6.peg, 526993.3.1827_7.peg